Path2Models BMID000000142183: Chlorocyclohexane and chlorobenzene degradation
Organism: Vibrio parahaemolyticus BB22OP
6 reactions and 1 gene.
The model assigns no subsystems; reactions are grouped by the KEGG pathway of their KEGG reaction, so a group may be only a fragment of its pathway. Arrows are two-way because the pipeline did not curate directions.

reaction | equation | compartment | EC | gene rule | PMID
4-carboxymethylenebut-2-en-4-olide lactonohydrolase | H2O + trans-dienelactone ⇌ H(+) + maleylacetate | intracellular | 3.1.1.45 | VPBB_A0966 | -
4-Carboxymethylenebut-2-en-4-olide lactonohydrolase | H2O + 4-carboxylatomethylenebut-2-en-4-olide ⇌ H(+) + maleylacetate | intracellular | 3.1.1.45 | VPBB_A0966 | -
4-carboxymethylenebut-2-en-4-olide lactonohydrolase | H2O + 2,5-dichloro-trans-dienelactone ⇌ H(+) + 2,5-dichloro-4-oxohex-2-enedioate(2-) | intracellular | 3.1.1.45 | VPBB_A0966 | -
R05511 | H2O + cis-2-chloro-4-carboxylatomethylenebut-2-en-1,4-olide ⇌ H(+) + 2-chloromaleylacetate | intracellular | 3.1.1.45 | VPBB_A0966 | -
Protoanemonin lactonohydrolase | H2O + protoanemonin ⇌ H(+) + cis-Acetylacrylate | intracellular | 3.1.1.45 | VPBB_A0966 | -
2,3,5-trichlorodienelactone lactonohydrolase | H2O + 2,3,5-Trichlorodienelactone ⇌ H(+) + 2,3,5-trichloromaleylacetic acid | intracellular | 3.1.1.45 | VPBB_A0966 | -